assimilatory sulfate reduction II in an organism or community that the file does not name
Subsystem of VYCS01-draft (chinnyy/Gapseq_sponge_MAGs), a genome-scale metabolic model of an organism or community that the file does not name. It holds 4 reactions and 3 genes.

- ATP + Sulfate <-> PPi + APS in the cytosol. ATP:sulfate adenylyltransferase (EC 2.7.7.4), encoded by contig_1_422709_421585.
- APS + 2 GSH -> H+ + AMP + Sulfite + Oxidized glutathione in the cytosol. AMP,sulfite:glutathione-disulfide oxidoreductase (adenosine-5'-phosphosulfate-forming) (EC 1.8.4.9), encoded by contig_1_423386_422721.
- 6 H+ + Sulfite + 6 Reducedferredoxin -> 3 H2O + H2S + 6 Oxidizedferredoxin in the cytosol. sulphite reductase (EC 1.8.7.1), encoded by contig_1_41075_42853.
- ATP + Selenate -> H+ + PPi + Adenylylselenate in the cytosol. ATP:selenate adenylyltransferase (EC 2.7.7.4), encoded by contig_1_422709_421585.